Pentose and glucuronate interconversions in Veillonella atypica
Subsystem of 39777.9 (emmamglass/Bacterial_Pathogens_GENRE_Database), a genome-scale metabolic model of Veillonella atypica. It holds 4 reactions and 4 genes.
The model file names no subsystems; reactions are grouped by the subsystem or pathway that their identifiers have in BiGG, VMH, KEGG or MetaCyc, so a group may be only a fragment of its pathway.
Identifiers like vat:B7L28_03245 are KEGG genes, often of other species, which seem to stand in for this genome's matching genes.

1. CTP:D-ribitol-5-phosphate cytidylyltransferase, EC 2.7.7.40
   Ribitol 5-phosphate + CTP <-> CDP-ribitol + PPi  (cytosol)
   Genes: vat:B7L28_03245

2. D-Altronate:NAD+ 3-oxidoreductase, EC 1.1.1.58
   D-Altronate + NAD <-> D-Tagaturonate + NADH + H+  (cytosol)
   Genes: sbu:SpiBuddy_3010

3. GALU, EC 2.7.7.9
   UTP + Glucose-1-phosphate <-> PPi + UDP-glucose  (cytosol)
   Genes: vat:B7L28_03125

4. 2,5-dioxopentanoate:NADP+ 5-oxidoreductase, EC 1.2.1.26, 1.2.1.3
   2,5-Dioxopentanoate + H2O + NADP <-> NADPH + 2-Oxoglutarate + 2 H+  (cytosol)
   Genes: vat:B7L28_07005

Genes: vat:B7L28_03245, sbu:SpiBuddy_3010, vat:B7L28_03125, vat:B7L28_07005